CoA synthesis in Mus musculus
Subsystem of Mus musculus (BaloniLab/iMiceBrain), a genome-scale metabolic model of Mus musculus. It holds 12 reactions and 10 genes.

1. ATP:pantetheine 4'-phosphotransferase, EC 2.7.1.33, 2.7.1.34
   ATP + Pantetheine => ADP + H+ + Pantetheine 4-Phosphate  (cytoplasm)
   Genes: Pank3 or Pank2 or Pank1 or Pank4
   Rhea 22472, 22473; KEGG R02971; MetaNetX MNXR95885

2. Pyrophasphatase (dephospho-CoA), EC 3.6.1.9
   H2O + Dephospho Coenzyme A <=> 2 H+ + AMP + Pantetheine 4-Phosphate  (cytoplasm)
   Genes: Enpp3 or Enpp1
   KEGG R03036; MetaNetX MNXR97763

3. Pantetheine-phosphate adenylyltransferase, EC 2.7.7.3
   ATP + H+ + Pantetheine 4-Phosphate => Diphosphate + Dephospho Coenzyme A  (cytoplasm)
   Genes: Coasy
   Rhea 19801, 19802; KEGG R03035; MetaNetX MNXR95892

4. Dephospho-CoA kinase, EC 2.7.1.24
   ATP + Dephospho Coenzyme A => ADP + H+ + CoA  (cytoplasm)
   Genes: Coasy
   Rhea 18245, 18246; KEGG R00130; MetaNetX MNXR97762

5. ATP:pantothenate 4-phosphotransferase Pantothenate and CoA biosynthesis EC:2.7.1.33, EC 2.7.1.34
   ATP + Pantetheine => H+ + ADP + Pantetheine 4-Phosphate  (mitochondrion)
   Genes: Pank3 or Pank2 or Pank1 or Pank4
   Rhea 22472, 22473; KEGG R02971; MetaNetX MNXR95885

6. Panthetheine phosphate adenylyltransferase, EC 2.7.7.3
   H+ + ATP + Pantetheine 4-Phosphate => Diphosphate + Dephospho Coenzyme A  (mitochondrion)
   Genes: Coasy
   Rhea 19801, 19802; KEGG R03035; MetaNetX MNXR95892

7. Dephospho CoA kinase  mitochondrial, EC 2.7.1.24
   ATP + Dephospho Coenzyme A => H+ + CoA + ADP  (mitochondrion)
   Genes: Coasy
   Rhea 18245, 18246; KEGG R00130; MetaNetX MNXR97762

8. 3-hydroxyisobutyryl-Coenzyme A hydrolase (mitochondrial), EC 3.1.2.4
   H2O + 3-Hydroxypropanoyl Coenzyme A => H+ + CoA + 3-Hydroxypropionate  (mitochondrion)
   Genes: Hibch
   KEGG R03158; MetaNetX MNXR94900

9. Pantothenate kinase, EC 2.7.1.33
   ATP + (R)-Pantothenate => ADP + H+ + D-4-Phosphopantothenate  (cytoplasm)
   Genes: Pank3 or Pank2 or Pank1 or Pank4
   Rhea 16373, 16374; KEGG R03018; MetaNetX MNXR103050

10. 4'-Phosphopantothenate:L-cysteine ligase, EC 6.3.2.5
   ATP + L-Cysteine + D-4-Phosphopantothenate => H+ + AMP + Diphosphate + N-((R)-4-Phosphopantothenoyl)-L-Cysteine  (cytoplasm)
   Genes: Ppcs
   Rhea 25156, 25157; KEGG R04230; MetaNetX MNXR103120

11. Phosphopantothenoylcysteine decarboxylase, EC 4.1.1.36
   H+ + N-((R)-4-Phosphopantothenoyl)-L-Cysteine => CO2 + Pantetheine 4-Phosphate  (cytoplasm)
   Genes: Ppcdc
   Rhea 16793, 16794; KEGG R03269; MetaNetX MNXR103098

12. Phosphopantothenate-cysteine ligase, EC 6.3.2.5
   L-Cysteine + Cytidine-5'-Triphosphate + D-4-Phosphopantothenate => H+ + Diphosphate + Cytidine 5'-Monophosphate + N-((R)-4-Phosphopantothenoyl)-L-Cysteine  (cytoplasm)
   Genes: Ppcs
   Rhea 19397, 19398; KEGG R04231; MetaNetX MNXR103119